One subsystem of Gut microbiome atlas model msp_0391, a genome-scale metabolic model of Oscillibacter sp. CAG:155 (metagenomic species pangenome msp_0391): 3 reactions.
The model file names no subsystems; reactions are grouped by the subsystem or pathway that their identifiers have in BiGG, VMH, KEGG or MetaCyc, so a group may be only a fragment of its pathway.

1. 3-hydroxy-3-(4-methylpent-3-en-1-yl)glutaryl-CoA acetate-lyase, EC 4.1.99.-, 4.1.3.26
   3-Hydroxy-3-(4-methylpent-3-en-1-yl)glutaryl-CoA ⇌ Acetate + 7-Methyl-3-oxo-6-octenoyl-CoA  (cytosol)

2. 7-methyl-3-oxo-6-octenoyl-CoA:acetyl-CoA C-acyltransferase, EC 2.3.1.16
   CoA + 7-Methyl-3-oxo-6-octenoyl-CoA → Acetyl-CoA + 5-Methylhex-4-enoyl-CoA  (cytosol)

3. 3-methylcrotonyl-CoA:acetyl-CoA C-acyltransferase, EC 2.3.1.16
   CoA + 5-Methyl-3-oxo-4-hexenoyl-CoA → Acetyl-CoA + Dimethylacryloyl-CoA  (cytosol)

Subsystem: Geraniol degradation